One subsystem of L_lactis_310 (DriesClose/Validation-PaRMMoSaHN), a genome-scale metabolic model of an organism or community that the file does not name: 4 reactions and 6 genes.

1. L-serine ammonia-lyase, EC 4.3.1.19, 4.2.1.16
   L-Serine → Pyruvate + NH3  (cytosol)
   Genes: MAHDIM_04865 and MAHDIM_04870

2. propanoyl-CoA:phosphate propanoyltransferase, EC 2.3.1.222
   Phosphate + Propionyl-CoA ⇌ CoA + Propionyl phosphate  (cytosol)
   Genes: MAHDIM_09350

3. L-threonine ammonia-lyase (2-oxobutanoate-forming), EC 4.3.1.19, 4.2.1.16
   L-Threonine → NH3 + 2-Oxobutyrate  (cytosol)
   Genes: MAHDIM_06910

4. ATP:branched-chain-fatty-acid 1-phosphotransferase, EC 2.7.2.7, 2.7.2.1, 2.7.2.15, 2.7.2.14
   H+ + ATP + Isobutyrate ⇌ ADP + 2-Methylpropionyl phosphate  (cytosol)
   Genes: MAHDIM_11590 or MAHDIM_11595

Genes: MAHDIM_04865, MAHDIM_04870, MAHDIM_09350, MAHDIM_06910, MAHDIM_11590, MAHDIM_11595

Subsystem: L-threonine degradation I